A KEGG organism pathway
Organism: Aeromonas hydrophila ML09-119 (Prokaryotes > Bacteria > other Gammaproteobacteria > Aeromonas)
Genes are placed on KEGG's reference pathway by orthology. The organism may not use every step.

[Reaction sequence 1]
(1) alpha-D-Glucose => alpha-D-Glucose 6-phosphate. ATP + alpha-D-Glucose <=> ADP + alpha-D-Glucose 6-phosphate (R01786, EC 2.7.1.2). Catalysed by glucokinase: AHML_07330. Alternatively: Polyphosphate + alpha-D-Glucose <=> Polyphosphate + alpha-D-Glucose 6-phosphate (R02189, EC 2.7.1.63). Catalysed by polyphosphate glucokinase: AHML_04640.
(2) alpha-D-Glucose 6-phosphate <=> D-Fructose 6-phosphate (R13199, EC 5.3.1.9). Catalysed by glucose-6-phosphate isomerase: pgi (AHML_00795); glucose-6-phosphate isomerase, archaeal: AHML_11205.
(3) D-Fructose 6-phosphate => D-Fructose 1,6-bisphosphate. ATP + D-Fructose 6-phosphate <=> ADP + D-Fructose 1,6-bisphosphate (R00756, EC 2.7.1.11). Catalysed by 6-phosphofructokinase 1: AHML_11015.
(4) D-Fructose 1,6-bisphosphate <=> Glycerone phosphate + D-Glyceraldehyde 3-phosphate (R01068, EC 4.1.2.13). Catalysed by fructose-bisphosphate aldolase, class II: AHML_03990.
(5) Glycerone phosphate <=> D-Glyceraldehyde 3-phosphate. D-Glyceraldehyde 3-phosphate <=> Glycerone phosphate (R01015, EC 5.3.1.1). Catalysed by triosephosphate isomerase (TIM): AHML_17680, tpiA (AHML_11020).
(6) D-Glyceraldehyde 3-phosphate <=> 3-Phospho-D-glyceroyl phosphate. D-Glyceraldehyde 3-phosphate + Orthophosphate + NAD+ <=> 3-Phospho-D-glyceroyl phosphate + NADH + H+ (R01061, EC 1.2.1.12). Catalysed by glyceraldehyde 3-phosphate dehydrogenase (phosphorylating): AHML_17960, AHML_19130.
(7) 3-Phospho-D-glyceroyl phosphate <=> 3-Phospho-D-glycerate. ATP + 3-Phospho-D-glycerate <=> ADP + 3-Phospho-D-glyceroyl phosphate (R01512, EC 2.7.2.3). Catalysed by phosphoglycerate kinase: pgk (AHML_03985).
(8) 3-Phospho-D-glycerate <=> 2-Phospho-D-glycerate. 2-Phospho-D-glycerate <=> 3-Phospho-D-glycerate (R01518, EC 5.4.2.12). Catalysed by 2,3-bisphosphoglycerate-independent phosphoglycerate mutase: AHML_01445.
(9) 2-Phospho-D-glycerate <=> Phosphoenolpyruvate. 2-Phospho-D-glycerate <=> Phosphoenolpyruvate + H2O (R00658, EC 4.2.1.11). Catalysed by enolase 1/2/3: AHML_04185.
(10) Phosphoenolpyruvate => Pyruvate. ATP + Pyruvate <=> ADP + Phosphoenolpyruvate (R00200, EC 2.7.1.40). Catalysed by pyruvate kinase: AHML_00125, AHML_07320, AHML_16460.

[Reaction sequence 2]
(1) Oxaloacetate => Phosphoenolpyruvate. ATP + Oxaloacetate <=> ADP + Phosphoenolpyruvate + CO2 (R00341, EC 4.1.1.49). Catalysed by phosphoenolpyruvate carboxykinase (ATP): AHML_02890.
(2) Phosphoenolpyruvate <=> 2-Phospho-D-glycerate. Reaction R00658 (AHML_04185), as in step 9 of reaction sequence 1.
(3) 2-Phospho-D-glycerate <=> 3-Phospho-D-glycerate. Reaction R01518 (AHML_01445), as in step 8 of reaction sequence 1.
(4) 3-Phospho-D-glycerate <=> 3-Phospho-D-glyceroyl phosphate. Reaction R01512 (pgk), as in step 7 of reaction sequence 1.
(5) 3-Phospho-D-glyceroyl phosphate <=> D-Glyceraldehyde 3-phosphate. Reaction R01061 (AHML_17960, AHML_19130), as in step 6 of reaction sequence 1.
(6) D-Glyceraldehyde 3-phosphate <=> Glycerone phosphate. Reaction R01015 (AHML_17680, tpiA), as in step 5 of reaction sequence 1.
(7) Glycerone phosphate + D-Glyceraldehyde 3-phosphate <=> D-Fructose 1,6-bisphosphate. Reaction R01068 (AHML_03990), as in step 4 of reaction sequence 1.
(8) D-Fructose 1,6-bisphosphate => D-Fructose 6-phosphate. D-Fructose 1,6-bisphosphate + H2O <=> D-Fructose 6-phosphate + Orthophosphate (R00762, EC 3.1.3.11). Catalysed by fructose-1,6-bisphosphatase II: glpX (AHML_02390); fructose-1,6-bisphosphatase I: AHML_12895.

[Reaction sequence 3]
(1) Pyruvate + Thiamin diphosphate => 2-(alpha-Hydroxyethyl)thiamine diphosphate. Pyruvate + Thiamin diphosphate <=> 2-(alpha-Hydroxyethyl)thiamine diphosphate + CO2 (R00014, EC 1.2.4.1). Catalysed by pyruvate dehydrogenase E1 component: aceE (AHML_20470).
(2) 2-(alpha-Hydroxyethyl)thiamine diphosphate + Enzyme N6-(lipoyl)lysine <=> [Dihydrolipoyllysine-residue acetyltransferase] S-acetyldihydrolipoyllysine + Thiamin diphosphate (R03270, EC 1.2.4.1). Catalysed by pyruvate dehydrogenase E1 component: aceE.
(3) [Dihydrolipoyllysine-residue acetyltransferase] S-acetyldihydrolipoyllysine <=> Acetyl-CoA + Enzyme N6-(dihydrolipoyl)lysine. Acetyl-CoA + Enzyme N6-(dihydrolipoyl)lysine <=> CoA + [Dihydrolipoyllysine-residue acetyltransferase] S-acetyldihydrolipoyllysine (R02569, EC 2.3.1.12). Catalysed by pyruvate dehydrogenase E2 component (dihydrolipoyllysine-residue acetyltransferase): AHML_20465.
- Alternative to steps 1-3: Pyruvate => Acetyl-CoA. Pyruvate + CoA + NAD+ <=> Acetyl-CoA + CO2 + NADH + H+ (R00209, EC 1.2.1.104). Catalysed by pyruvate dehydrogenase E1 component: aceE; dihydrolipoyl dehydrogenase: AHML_20460; pyruvate dehydrogenase E2 component (dihydrolipoyllysine-residue acetyltransferase): AHML_20465. Alternatively: 2 Reduced ferredoxin + Acetyl-CoA + CO2 + 2 H+ <=> 2 Oxidized ferredoxin + Pyruvate + CoA (R01196, EC 1.2.7.1). Catalysed by pyruvate-ferredoxin/flavodoxin oxidoreductase: AHML_08315, AHML_17020. Alternatively: Pyruvate + CoA + Oxidized flavodoxin <=> Acetyl-CoA + CO2 + Reduced flavodoxin (R10866, EC 1.2.8.1). Catalysed by pyruvate-ferredoxin/flavodoxin oxidoreductase: AHML_08315, AHML_17020.
(4) Enzyme N6-(dihydrolipoyl)lysine <=> Enzyme N6-(lipoyl)lysine. Enzyme N6-(dihydrolipoyl)lysine + NAD+ <=> Enzyme N6-(lipoyl)lysine + NADH + H+ (R07618, EC 1.8.1.4). Catalysed by dihydrolipoyl dehydrogenase: AHML_20460.

[Further reactions]
- alpha-D-Glucose <=> beta-D-Glucose (R01602, EC 5.1.3.3). Catalysed by aldose 1-epimerase: AHML_21630.
- beta-D-Glucose => beta-D-Glucose 6-phosphate. ATP + beta-D-Glucose <=> ADP + beta-D-Glucose 6-phosphate (R01600, EC 2.7.1.2). Catalysed by glucokinase: AHML_07330.
- beta-D-Glucose => beta-D-Glucose 6-phosphate. Polyphosphate + beta-D-Glucose <=> Polyphosphate + beta-D-Glucose 6-phosphate (R02187, EC 2.7.1.63). Catalysed by polyphosphate glucokinase: AHML_04640.
- alpha-D-Glucose 6-phosphate <=> beta-D-Glucose 6-phosphate (R02739, EC 5.1.3.15, 5.3.1.9). Catalysed by glucose-6-phosphate 1-epimerase: AHML_19135; glucose-6-phosphate isomerase: pgi; glucose-6-phosphate isomerase, archaeal: AHML_11205.
- alpha-D-Glucose 6-phosphate <=> beta-D-Fructose 6-phosphate (R02740, EC 5.3.1.9). Catalysed by glucose-6-phosphate isomerase: pgi; glucose-6-phosphate isomerase, archaeal: AHML_11205.
- Pyruvate <=> Phosphoenolpyruvate. ATP + Pyruvate + H2O <=> AMP + Phosphoenolpyruvate + Orthophosphate (R00199, EC 2.7.9.2). Catalysed by pyruvate, water dikinase: AHML_14280.
- Acetate => Acetyl-CoA. ATP + Acetate + CoA <=> AMP + Diphosphate + Acetyl-CoA (R00235, EC 6.2.1.1). Catalysed by acetyl-CoA synthetase: AHML_17870.
- Acetaldehyde <=> Acetate. Acetaldehyde + NADP+ + H2O <=> Acetate + NADPH + H+ (R00711, EC 1.2.1.-). Catalysed by aldehyde dehydrogenase: AHML_06595.
- Ethanol <=> Acetaldehyde. Ethanol + NAD+ <=> Acetaldehyde + NADH + H+ (R00754, EC 1.1.1.1). Catalysed by S-(hydroxymethyl)glutathione dehydrogenase / alcohol dehydrogenase: AHML_01070; acetaldehyde dehydrogenase / alcohol dehydrogenase: AHML_13890; alcohol dehydrogenase: AHML_08140.
- D-Glucose 1-phosphate <=> alpha-D-Glucose 6-phosphate (R00959, EC 5.4.2.2). Catalysed by phosphoglucomutase: AHML_08530.
- D-Glucose => alpha-D-Glucose 6-phosphate. Protein N(pi)-phospho-L-histidine + D-Glucose <=> Protein histidine + alpha-D-Glucose 6-phosphate (R02738, EC 2.7.1.199). Catalysed by sugar PTS system EIIA component: AHML_16390; glucose PTS system EIICB or EIICBA component: AHML_06225; maltose/glucose PTS system EIICB component: AHML_07725.
- Salicin => Salicin 6-phosphate. Protein N(pi)-phospho-L-histidine + Salicin <=> Protein histidine + Salicin 6-phosphate (R04394, EC 2.7.1.-). Catalysed by sugar PTS system EIIA component: AHML_16390.
- Salicin 6-phosphate => beta-D-Glucose 6-phosphate. Salicin 6-phosphate + H2O <=> Salicyl alcohol + beta-D-Glucose 6-phosphate (R05134, EC 3.2.1.86). Catalysed by 6-phospho-beta-glucosidase: AHML_12550.
- Arbutin => Arbutin 6-phosphate. Protein N(pi)-phospho-L-histidine + Arbutin <=> Protein histidine + Arbutin 6-phosphate (R05132, EC 2.7.1.-). Catalysed by sugar PTS system EIIA component: AHML_16390.
- Arbutin 6-phosphate => beta-D-Glucose 6-phosphate. Arbutin 6-phosphate + H2O <=> Hydroquinone + beta-D-Glucose 6-phosphate (R05133, EC 3.2.1.86). Catalysed by 6-phospho-beta-glucosidase: AHML_12550.

[Compounds on the reference map, across all species]
Pyruvate; Acetyl-CoA; D-Glucose; Acetate; Oxaloacetate; Thiamin diphosphate; Phosphoenolpyruvate; Acetaldehyde; D-Fructose 6-phosphate; D-Glucose 1-phosphate; Glycerone phosphate; D-Glyceraldehyde 3-phosphate; (S)-Lactate; 3-Phospho-D-glycerate; beta-D-Glucose; 3-Phospho-D-glyceroyl phosphate; alpha-D-Glucose; D-Fructose 1,6-bisphosphate; Ethanol; 2-Phospho-D-glycerate; alpha-D-Glucose 6-phosphate; 2,3-Bisphospho-D-glycerate; beta-D-Glucose 6-phosphate; Salicin; 2-(alpha-Hydroxyethyl)thiamine diphosphate; Arbutin; Arbutin 6-phosphate; Salicin 6-phosphate; Enzyme N6-(lipoyl)lysine; Enzyme N6-(dihydrolipoyl)lysine; [Dihydrolipoyllysine-residue acetyltransferase] S-acetyldihydrolipoyllysine

Name of this pathway: Glycolysis / Gluconeogenesis - Aeromonas hydrophila ML09-119
KEGG pathway ahy00010
Class: Metabolism > Carbohydrate metabolism

Glycolysis is the process of converting glucose into pyruvate and generating small amounts of ATP (energy) and NADH (reducing power). It is a central pathway that produces important precursor metabolites: six-carbon compounds of glucose-6P and fructose-6P and three-carbon compounds of glycerone-P, glyceraldehyde-3P, glycerate-3P, phosphoenolpyruvate, and pyruvate. Acetyl-CoA, another important precursor metabolite, is produced by oxidative decarboxylation of pyruvate. When the enzyme genes of this pathway are examined in completely sequenced genomes, the reaction steps of three-carbon compounds from glycerone-P to pyruvate form a conserved core module, which is found in almost all organisms and which sometimes contains operon structures in bacterial genomes. Gluconeogenesis is a synthesis pathway of glucose from noncarbohydrate precursors. It is essentially a reversal of glycolysis with minor variations of alternative paths.

[Modules complete in this genome]
- Glycolysis, core module involving three-carbon compounds (M00002)
- Gluconeogenesis, oxaloacetate => fructose-6P (M00003)
- Glycolysis (Embden-Meyerhof pathway), glucose => pyruvate (M00001)
- Pyruvate oxidation, pyruvate => acetyl-CoA (M00307)

[Related pathways]
- Citrate cycle (TCA cycle); Pentose phosphate pathway; Starch and sucrose metabolism; Pyruvate metabolism; Propanoate metabolism
